hydrogen sulfide biosynthesis II (mammalian) in an organism or community that the file does not name
Subsystem of L_lactis_3A (DriesClose/Validation-PaRMMoSaHN), a genome-scale metabolic model of an organism or community that the file does not name. It holds 8 reactions and 5 genes.

1. L-homocysteine hydrogen-sulfide-lyase (deaminating; 2-oxobutanoate-forming), EC 4.4.1.2
   H2O + Homocysteine => H+ + NH3 + 2-Oxobutyrate + H2S  (cytosol)
   Genes: EABAIN_00305 or EABAIN_04230 or EABAIN_10765
   KEGG R01283; MetaNetX MNXR106902

2. L-serine hydro-lyase (adding hydrogen sulfide, L-cysteine-forming), EC 4.2.1.22, 4.2.1.21
   H+ + L-Serine + H2S <=> H2O + L-Cysteine  (cytosol)
   Genes: EABAIN_02550 or EABAIN_04235
   KEGG R00891; MetaNetX MNXR96986

3. L-Cysteine hydrogen-sulfide-lyase (deaminating; pyruvate-forming), EC 4.4.1.1, 4.2.1.15
   H2O + L-Cysteine => H+ + Pyruvate + NH3 + H2S  (cytosol)
   Genes: EABAIN_00305 or EABAIN_04230 or EABAIN_10765
   KEGG R00782; MetaNetX MNXR96994

4. L-homocysteine hydrogen-sulfide-lyase, EC 4.4.1.2
   Homocysteine <=> H+ + H2S + 2-Aminobut-2-enoate  (cytosol)
   Genes: EABAIN_00305 or EABAIN_04230 or EABAIN_10765
   KEGG R08633; MetaNetX MNXR112153

5. 2-Aminobut-2-enoate aminohydrolase (spontaneous), EC 4.4.1.1, 4.2.1.15
   H2O + 2-Aminobut-2-enoate => NH3 + 2-Oxobutyrate  (cytosol)
   Genes: EABAIN_00305 or EABAIN_04230 or EABAIN_10765
   KEGG R08637; MetaNetX MNXR112157

6. L-Serine hydro-lyase (adding homocysteine), EC 4.2.1.22, 4.2.1.21
   L-Serine + Homocysteine <=> H2O + Cystathionine  (cytosol)
   Genes: EABAIN_02550 or EABAIN_04235
   KEGG R01289; MetaNetX MNXR106903

7. L-Serine hydro-lyase (adding homocysteine), EC 4.2.1.22, 4.2.1.21
   L-Serine + Selenohomocysteine <=> H2O + Selenocystathionine  (cytosol)
   Genes: EABAIN_02550 or EABAIN_04235
   KEGG R04942; MetaNetX MNXR104317

8. L-serine hydro-lyase (adding homocysteine; L-cystathionine-forming), EC 4.2.1.22, 4.2.1.21
   L-Serine + Homocysteine <=> H2O + (2R)-2-azaniumyl-4-{[(2R)-2-azaniumyl-2-carboxylatoethyl]sulfanyl}butanoate  (cytosol)
   Genes: EABAIN_02550 or EABAIN_04235

Genes: EABAIN_00305, EABAIN_04230, EABAIN_10765, EABAIN_02550, EABAIN_04235